filtered-Reactions.tbl (DriesClose/Validation-PaRMMoSaHN): tetrahydrofolate biosynthesis
Organism: an organism or community that the file does not name
10 reactions and 9 genes.

1. 10-Formyltetrahydrofolate:L-glutamate ligase (ADP-forming), EC 6.3.2.12
   ATP + L-Glutamate + 10-Formyltetrahydrofolate → Phosphate + H+ + ADP + 10-Formyl-THF-L-glutamate  (cytosol)
   Genes: HFBJIN_09220

2. 2-amino-4-hydroxy-6-hydroxymethyl-7,8-dihydropteridine:4-aminobenzoate 2-amino-4-hydroxydihydropteridine-6-methenyltransferase, EC 2.5.1.15
   ABEE + 6-hydroxymethyl dihydropterin → H2O + Dihydropteroate  (cytosol)
   Genes: HFBJIN_01225

3. 7,8-dihydropteroate:L-glutamate ligase (ADP-forming), EC 6.3.2.12
   ATP + L-Glutamate + Dihydropteroate → Phosphate + H+ + ADP + Dihydrofolate  (cytosol)
   Genes: HFBJIN_09220

4. 5,6,7,8-Tetrahydrofolate:NAD+ oxidoreductase, EC 1.5.1.3, 1.5.1.4
   NAD + Tetrahydrofolate ⇌ H+ + NADH + Dihydrofolate  (cytosol)
   Genes: HFBJIN_04165 or HFBJIN_23040 or HFBJIN_23890 or HFBJIN_24485 or HFBJIN_25490 or HFBJIN_25520 or HFBJIN_25625

5. 5,6,7,8-Tetrahydrofolate:NADP+ oxidoreductase, EC 1.5.1.3, 1.5.1.4
   NADP + Tetrahydrofolate ⇌ H+ + NADPH + Dihydrofolate  (cytosol)
   Genes: HFBJIN_04165 or HFBJIN_23040 or HFBJIN_23890 or HFBJIN_24485 or HFBJIN_25490 or HFBJIN_25520 or HFBJIN_25625

6. Dihydrofolate:NAD+ oxidoreductase, EC 1.5.1.3, 1.5.1.4
   NAD + Dihydrofolate ⇌ H+ + NADH + Folate  (cytosol)
   Genes: HFBJIN_04165 or HFBJIN_23040 or HFBJIN_23890 or HFBJIN_24485 or HFBJIN_25490 or HFBJIN_25520 or HFBJIN_25625

7. Dihydrofolate:NADP+ oxidoreductase, EC 1.5.1.3, 1.5.1.4
   H+ + NADPH + Folate → NADP + Dihydrofolate  (cytosol)
   Genes: HFBJIN_04165 or HFBJIN_23040 or HFBJIN_23890 or HFBJIN_24485 or HFBJIN_25490 or HFBJIN_25520 or HFBJIN_25625

8. 5,6,7,8-tetrahydrofolate:NADP+ oxidoreductase, EC 1.5.1.3, 1.5.1.4
   2 H+ + 2 NADPH + Folate → 2 NADP + Tetrahydrofolate  (cytosol)
   Genes: HFBJIN_04165 or HFBJIN_23040 or HFBJIN_23890 or HFBJIN_24485 or HFBJIN_25490 or HFBJIN_25520 or HFBJIN_25625

9. 5,6,7,8-Tetrahydrofolate:NAD+ oxidoreductase, EC 1.5.1.3, 1.5.1.4
   2 H+ + 2 NADH + Folate → 2 NAD + Tetrahydrofolate  (cytosol)
   Genes: HFBJIN_04165 or HFBJIN_23040 or HFBJIN_23890 or HFBJIN_24485 or HFBJIN_25490 or HFBJIN_25520 or HFBJIN_25625

10. 2-amino-4-hydroxy-6-hydroxymethyl-7,8-dihydropteridine-diphosphate:4-aminobenzoate 2-amino-4-hydroxydihydropteridine-6-methenyltransferase, EC 2.5.1.15
   ABEE + 2-Amino-4-hydroxy-6-hydroxymethyl-7-8-dihydropteridinediphosphate → PPi + H+ + Dihydropteroate  (cytosol)
   Genes: HFBJIN_01225

Genes: HFBJIN_04165, HFBJIN_23040, HFBJIN_23890, HFBJIN_24485, HFBJIN_25490, HFBJIN_25520, HFBJIN_25625, HFBJIN_09220, HFBJIN_01225